AGORA2 Staphylococcus aureus M1556: Glycerophospholipid metabolism
Organism: Staphylococcus aureus M1556
160 reactions and 23 genes.

reaction | equation | compartment | EC | gene rule | PMID
14-methyl-hexa-decanoyl-ACP[acyl-carrier-protein] transferase | 14-methyl-hexa-decanoyl-ACP + CoA <-> acyl carrier protein + fa12coa,Anteiso-C17:0 CoA Anteisoheptadecanoyl-CoA | cytosol | 2.3.1.180 | UEM_RS09580 | -
2-methylbutanoyl-CoA[acyl-carrier-protein] transferase | 2-methylbutanoyl-CoA(4-) + acyl carrier protein <-> 2-methylbutanoyl-ACP,2-methylbutyryl-ACP + CoA | cytosol | 2.3.1.180 | UEM_RS09580 | -
12-methyl-tetra-decanoyl-ACP[acyl-carrier-protein] transferase | 12-methyl-tetra-decanoyl-ACP + CoA <-> acyl carrier protein + fa4coa,Anteiso-C15:0 CoA Anteisopentadecanoyl-CoA | cytosol | 2.3.1.180 | UEM_RS09580 | -
2-methylpropionyl-CoA[acyl-carrier-protein] transferase | acyl carrier protein + isobutyryl-CoA(4-) <-> 2-methylpropionyl-ACP,isobutyryl-ACP + CoA | cytosol | 2.3.1.180 | UEM_RS09580 | -
14-methyl-pentadecanoyl-ACP[acyl-carrier-protein] transferase | 14-methyl-pentadecanoyl-ACP + CoA <-> acyl carrier protein + fa6coa,Iso-C16:0 CoA Isohexadecanoyl-CoA | cytosol | 2.3.1.180 | UEM_RS09580 | -
15-methyl-hexa-decanoyl-ACP[acyl-carrier-protein] transferase | 15-methyl-hexa-decanoyl-ACP + CoA <-> acyl carrier protein + fa11coa, Iso-C17:0 CoA Isoheptadecanoyl-CoA | cytosol | 2.3.1.180 | UEM_RS09580 | -
13-methyl-tetra-decanoyl-ACP[acyl-carrier-protein] transferase | 13-methyl-tetra-decanoyl-ACP + CoA <-> acyl carrier protein + fa3coa,Iso-C15:0 CoA Isopentadecanoyl-CoA | cytosol | 2.3.1.180 | UEM_RS09580 | -
12-methyl-tridecanoyl-ACP[acyl-carrier-protein] transferase | 12-methyl-tridecanoyl-ACP + CoA <-> acyl carrier protein + fa1coa,Iso-C14:0 CoA Isotetradecanoyl-CoA | cytosol | 2.3.1.180 | UEM_RS09580 | -
3-methylbutanoyl-CoA[acyl-carrier-protein] transferase | acyl carrier protein + Isovaleryl-CoA <-> 3-methylbutanoyl-ACP,isovaleryl-ACP + CoA | cytosol | 2.3.1.180 | UEM_RS09580 | -
hexadecanoyl-ACP[acyl-carrier-protein] transferase | CoA + Palmitoyl-ACP (n-C16:0ACP) <-> acyl carrier protein + Palmitoyl-CoA (n-C16:0CoA) | cytosol | 2.3.1.180 | UEM_RS09580 | -
stearyl-ACP[acyl-carrier-protein] transferase | CoA + Octadecanoyl-ACP (n-C18:0ACP) <-> acyl carrier protein + Stearoyl-CoA (n-C18:0CoA) | cytosol | 2.3.1.180 | UEM_RS09580 | -
tetradecanoyl-ACP[acyl-carrier-protein] transferase | CoA + Myristoyl-ACP (n-C14:0ACP) <-> acyl carrier protein + Tetradecanoyl-CoA (n-C14:0CoA) | cytosol | 2.3.1.180 | UEM_RS09580 | -
myristoyl-1-acylglycerol-3-phosphate O-acyltransferase | 1-tetradecanoyl-sn-glycerol 3-phosphate + Tetradecanoyl-CoA (n-C14:0CoA) -> CoA + 1,2-ditetradecanoyl-sn-glycerol 3-phosphate | cytosol | 2.3.1.51 | UEM_RS12050 | -
CDP-diacylglycerol synthetase (n-C14:0) | CTP + H+ + 1,2-ditetradecanoyl-sn-glycerol 3-phosphate -> CDP-1,2-ditetradecanoylglycerol + Diphosphate | cytosol | 2.7.7.41 | UEM_RS09740 | -
Phosphatidylglycerol synthase (n-C14:0) | CDP-1,2-ditetradecanoylglycerol + Glycerol 3-phosphate -> CMP + H+ + Phosphatidylglycerophosphate (ditetradecanoyl, n-C14:0) | cytosol | 2.7.8.5 | UEM_RS09850 | -
stearoyl-1-acylglycerol-3-phosphate O-acyltransferase | 1-octadecanoyl-sn-glycerol 3-phosphate + Stearoyl-CoA (n-C18:0CoA) -> CoA + 1,2-dioctadecanoyl-sn-glycerol 3-phosphate | cytosol | 2.3.1.51 | UEM_RS12050 | -
CDP-diacylglycerol synthetase (n-C18:0) | CTP + H+ + 1,2-dioctadecanoyl-sn-glycerol 3-phosphate -> CDP-1,2-dioctadecanoylglycerol + Diphosphate | cytosol | 2.7.7.41 | UEM_RS09740 | -
Phosphatidylglycerol synthase (n-C18:0) | CDP-1,2-dioctadecanoylglycerol + Glycerol 3-phosphate -> CMP + H+ + Phosphatidylglycerophosphate (dioctadecanoyl, n-C18:0) | cytosol | 2.7.8.5 | UEM_RS09850 | -
phosphatidylglycerol phosphate phosphatase (n-C18:0) | H2O + Phosphatidylglycerophosphate (dioctadecanoyl, n-C18:0) -> Phosphatidylglycerol (dioctadecanoyl, n-C18:0) + phosphate | cytosol | 3.1.3.27 | - | -
stearoyl-cardiolipin synthase | 2 Phosphatidylglycerol (dioctadecanoyl, n-C18:0) <-> cardiolipin (tetraoctadecanoyl, n-C18:0) + Glycerol | cytosol | 2.7.8.- | UEM_RS14210 or UEM_RS10030 | -
myristoyl-cardiolipin synthase | 2 Phosphatidylglycerol (ditetradecanoyl, n-C14:0) <-> cardiolipin (tetratetradecanoyl, n-C14:0) + Glycerol | cytosol | 2.7.8.- | UEM_RS10030 or UEM_RS14210 | -
palmitoyl-cardiolipin synthase | 2 Phosphatidylglycerol (dihexadecanoyl, n-C16:0) <-> cardiolipin (tetrahexadecanoyl, n-C16:0) + Glycerol | cytosol | 2.7.8.- | UEM_RS14210 or UEM_RS10030 | -
anteisopentadecanoyl-cardiolipin synthase | 2 Phosphatidylglycerol (12-methyl-tetradecanoyl, anteiso-C15) <-> cardiolipin (12-methyl-tetradecanoyl, anteiso-C15) + Glycerol | cytosol | 2.7.8.- | UEM_RS10030 or UEM_RS14210 | -
anteisoheptadecanoyl-cardiolipin synthase | 2 Phosphatidylglycerol (14-methyl-hexadecanoyl, anteiso-C17) <-> cardiolipin (14-methyl-hexadecanoyl, anteiso-C17) + Glycerol | cytosol | 2.7.8.- | UEM_RS14210 or UEM_RS10030 | -
isotetradecanoyl-cardiolipin synthase | 2 Phosphatidylglycerol (12-methyltridecanoyl, iso-C14) <-> cardiolipin (12-methyl-tridecanoyl, iso-C14) + Glycerol | cytosol | 2.7.8.- | UEM_RS10030 or UEM_RS14210 | -
isopentadecanoyl-cardiolipin synthase | 2 Phosphatidylglycerol (13-methyltetradecanoyl, iso-C15) <-> cardiolipin (13-methyl-tetradecanoyl, iso-C15) + Glycerol | cytosol | 2.7.8.- | UEM_RS10030 or UEM_RS14210 | -
isohexadecanoyl-cardiolipin synthase | 2 Phosphatidylglycerol (14-methylpentadecanoyl, iso-C16) <-> cardiolipin (14-methyl-pentadecanoyl, iso-C16) + Glycerol | cytosol | 2.7.8.- | UEM_RS10030 or UEM_RS14210 | -
isoheptadecanoyl-cardiolipin synthase | 2 Phosphatidylglycerol (15-methyl-hexadecanoyl, iso-C17) <-> cardiolipin (15-methyl-hexadecanoyl, iso-C17) + Glycerol | cytosol | 2.7.8.- | UEM_RS10030 or UEM_RS14210 | -
Glycerol Kinase | ATP + Glycerol -> ADP + Glycerol 3-phosphate + H+ | cytosol | 2.7.1.30 | UEM_RS09930 | -
glycerol-3-phosphate acyltransferase (C12:0) | Dodecanoyl-ACP (n-C12:0ACP) + Glycerol 3-phosphate -> 1-acyl-sn-glycerol 3-phosphate(2-) + acyl carrier protein | cytosol | 2.3.1.15 | UEM_RS09575 and UEM_RS10200 | -
1-tetradecanoyl-sn-glycerol 3-phosphate O-acyltransferase (n-C12:0) | 1-acyl-sn-glycerol 3-phosphate(2-) + Dodecanoyl-ACP (n-C12:0ACP) -> acyl carrier protein + 1,2-didodecanoyl-sn-glycerol 3-phosphate | cytosol | 2.3.1.51 | UEM_RS12050 | -
CDP-diacylglycerol synthetase (n-C12:0) | CTP + H+ + 1,2-didodecanoyl-sn-glycerol 3-phosphate -> CDP-1,2-didodecanoylglycerol + Diphosphate | cytosol | 2.7.7.41 | UEM_RS09740 | -
Phosphatidylglycerol synthase (n-C12:0) | CDP-1,2-didodecanoylglycerol + Glycerol 3-phosphate -> CMP + H+ + Phosphatidylglycerophosphate (didodecanoyl, n-C12:0) | cytosol | 2.7.8.5 | UEM_RS09850 | -
Lysophospholipase L1 (2-acylglycerophosphotidate, n-C12:0) | 1-acyl-sn-glycerol 3-phosphate(2-) + H2O -> laurate + Glycerol 3-phosphate + H+ | cytosol | 3.1.1.5 | UEM_RS12225 or UEM_RS09940 | -
glycerol-3-phosphate acyltransferase (C14:0) | Glycerol 3-phosphate + Myristoyl-ACP (n-C14:0ACP) -> 1-tetradecanoyl-sn-glycerol 3-phosphate + acyl carrier protein | cytosol | 2.3.1.15 | UEM_RS09575 and UEM_RS10200 | -
1-tetradecanoyl-sn-glycerol 3-phosphate O-acyltransferase (n-C14:0) | 1-tetradecanoyl-sn-glycerol 3-phosphate + Myristoyl-ACP (n-C14:0ACP) -> acyl carrier protein + 1,2-ditetradecanoyl-sn-glycerol 3-phosphate | cytosol | 2.3.1.51 | UEM_RS12050 | -
Lysophospholipase L1 (2-acylglycerophosphotidate, n-C14:0) | 1-tetradecanoyl-sn-glycerol 3-phosphate + H2O -> Glycerol 3-phosphate + H+ + tetradecanoate (n-C14:0) | cytosol | 3.1.1.5 | UEM_RS09940 or UEM_RS12225 | -
glycerol-3-phosphate acyltransferase (C14:1) | Glycerol 3-phosphate + cis-tetradec-7-enoyl-[acyl-carrier protein] (n-C14:1) -> 1-tetradec-7-enoyl-sn-glycerol 3-phosphate + acyl carrier protein | cytosol | 2.3.1.15 | UEM_RS10200 and UEM_RS09575 | -
1-tetradec-7-enoyl-sn-glycerol 3-phosphate O-acyltransferase (n-C14:1) | 1-tetradec-7-enoyl-sn-glycerol 3-phosphate + cis-tetradec-7-enoyl-[acyl-carrier protein] (n-C14:1) -> acyl carrier protein + 1,2-ditetradec-7-enoyl-sn-glycerol 3-phosphate | cytosol | 2.3.1.51 | UEM_RS12050 | -
CDP-diacylglycerol synthetase (n-C14:1) | CTP + H+ + 1,2-ditetradec-7-enoyl-sn-glycerol 3-phosphate -> CDP-1,2-ditetradec-7-enoylglycerol + Diphosphate | cytosol | 2.7.7.41 | UEM_RS09740 | -
Phosphatidylglycerol synthase (n-C14:1) | CDP-1,2-ditetradec-7-enoylglycerol + Glycerol 3-phosphate -> CMP + H+ + Phosphatidylglycerophosphate (ditetradec-7-enoyl, n-C14:1) | cytosol | 2.7.8.5 | UEM_RS09850 | -
Lysophospholipase L1 (2-acylglycerophosphotidate, n-C14:1) | 1-tetradec-7-enoyl-sn-glycerol 3-phosphate + H2O -> Glycerol 3-phosphate + H+ + tetradecenoate (n-C14:1) | cytosol | 3.1.1.5 | UEM_RS09940 or UEM_RS12225 | -
glycerol-3-phosphate acyltransferase (C16:0) | Glycerol 3-phosphate + Palmitoyl-ACP (n-C16:0ACP) -> 1-hexadecanoyl-sn-glycerol 3-phosphate + acyl carrier protein | cytosol | 2.3.1.15 | UEM_RS09575 and UEM_RS10200 | -
palmitoyl-1-acylglycerol-3-phosphate O-acyltransferase | 1-hexadecanoyl-sn-glycerol 3-phosphate + Palmitoyl-CoA (n-C16:0CoA) -> CoA + 1,2-dihexadecanoyl-sn-glycerol 3-phosphate | cytosol | 2.3.1.51 | UEM_RS12050 | -
CDP-diacylglycerol synthetase (n-C16:0) | CTP + H+ + 1,2-dihexadecanoyl-sn-glycerol 3-phosphate -> CDP-1,2-dihexadecanoylglycerol + Diphosphate | cytosol | 2.7.7.41 | UEM_RS09740 | -
Phosphatidylglycerol synthase (n-C16:0) | CDP-1,2-dihexadecanoylglycerol + Glycerol 3-phosphate -> CMP + H+ + Phosphatidylglycerophosphate (dihexadecanoyl, n-C16:0) | cytosol | 2.7.8.5 | UEM_RS09850 | -
1-hexadecanoyl-sn-glycerol 3-phosphate O-acyltransferase (n-C16:0) | 1-hexadecanoyl-sn-glycerol 3-phosphate + Palmitoyl-ACP (n-C16:0ACP) -> acyl carrier protein + 1,2-dihexadecanoyl-sn-glycerol 3-phosphate | cytosol | 2.3.1.51 | UEM_RS12050 | -
Lysophospholipase L1 (2-acylglycerophosphotidate, n-C16:0) | 1-hexadecanoyl-sn-glycerol 3-phosphate + H2O -> Glycerol 3-phosphate + H+ + Hexadecanoate (n-C16:0) | cytosol | 3.1.1.5 | UEM_RS12225 or UEM_RS09940 | -
glycerol-3-phosphate acyltransferase (C16:1) | Glycerol 3-phosphate + cis-hexadec-9-enoyl-[acyl-carrier protein] (n-C16:1) -> 1-hexadec-9-enoyl-sn-glycerol 3-phosphate + acyl carrier protein | cytosol | 2.3.1.15 | UEM_RS09575 and UEM_RS10200 | -
1-hexadec-7-enoyl-sn-glycerol 3-phosphate O-acyltransferase (n-C16:1) | 1-hexadec-9-enoyl-sn-glycerol 3-phosphate + cis-hexadec-9-enoyl-[acyl-carrier protein] (n-C16:1) -> acyl carrier protein + 1,2-dihexadec-9-enoyl-sn-glycerol 3-phosphate | cytosol | 2.3.1.51 | UEM_RS12050 | -
CDP-diacylglycerol synthetase (n-C16:1) | CTP + H+ + 1,2-dihexadec-9-enoyl-sn-glycerol 3-phosphate -> CDP-1,2-dihexadec-9-enoylglycerol + Diphosphate | cytosol | 2.7.7.41 | UEM_RS09740 | -
Phosphatidylglycerol synthase (n-C16:1) | CDP-1,2-dihexadec-9-enoylglycerol + Glycerol 3-phosphate -> CMP + H+ + Phosphatidylglycerophosphate (dihexadec-9-enoyl, n-C16:1) | cytosol | 2.7.8.5 | UEM_RS09850 | -
Lysophospholipase L1 (2-acylglycerophosphotidate, n-C16:1) | 1-hexadec-9-enoyl-sn-glycerol 3-phosphate + H2O -> Glycerol 3-phosphate + H+ + Hexadecenoate (n-C16:1) | cytosol | 3.1.1.5 | UEM_RS09940 or UEM_RS12225 | -
glycerol-3-phosphate acyltransferase (C18:0) | Glycerol 3-phosphate + Octadecanoyl-ACP (n-C18:0ACP) -> 1-octadecanoyl-sn-glycerol 3-phosphate + acyl carrier protein | cytosol | 2.3.1.15 | UEM_RS09575 and UEM_RS10200 | -
1-octadecanoyl-sn-glycerol 3-phosphate O-acyltransferase (n-C18:0) | 1-octadecanoyl-sn-glycerol 3-phosphate + Octadecanoyl-ACP (n-C18:0ACP) -> acyl carrier protein + 1,2-dioctadecanoyl-sn-glycerol 3-phosphate | cytosol | 2.3.1.51 | UEM_RS12050 | -
Phosphatidate phosphatase (n-C18:0) | H2O + 1,2-dioctadecanoyl-sn-glycerol 3-phosphate -> 1,2-Diacyl-sn-glycerol (dioctadecanoyl, n-C18:0) + phosphate | cytosol | 3.1.3.4 | - | -
diacylglycerol kinase (n-C18:0) | 1,2-Diacyl-sn-glycerol (dioctadecanoyl, n-C18:0) + ATP -> ADP + H+ + 1,2-dioctadecanoyl-sn-glycerol 3-phosphate | cytosol | 2.7.1.107 | UEM_RS11290 or UEM_RS11245 | -
Lysophospholipase L1 (2-acylglycerophosphotidate, n-C18:0) | 1-octadecanoyl-sn-glycerol 3-phosphate + H2O -> Glycerol 3-phosphate + H+ + octadecanoate (n-C18:0) | cytosol | 3.1.1.5 | UEM_RS12225 or UEM_RS09940 | -
glycerol-3-phosphate acyltransferase (C18:1) | Glycerol 3-phosphate + cis-octadec-11-enoyl-[acyl-carrier protein] (n-C18:1) -> 1-octadec-11-enoyl-sn-glycerol 3-phosphate + acyl carrier protein | cytosol | 2.3.1.15 | UEM_RS09575 and UEM_RS10200 | -
1-octadec-7-enoyl-sn-glycerol 3-phosphate O-acyltransferase (n-C18:1) | 1-octadec-11-enoyl-sn-glycerol 3-phosphate + cis-octadec-11-enoyl-[acyl-carrier protein] (n-C18:1) -> acyl carrier protein + 1,2-dioctadec-11-enoyl-sn-glycerol 3-phosphate | cytosol | 2.3.1.51 | UEM_RS12050 | -
CDP-diacylglycerol synthetase (n-C18:1) | CTP + H+ + 1,2-dioctadec-11-enoyl-sn-glycerol 3-phosphate -> CDP-1,2-dioctadec-11-enoylglycerol + Diphosphate | cytosol | 2.7.7.41 | UEM_RS09740 | -
Phosphatidylglycerol synthase (n-C18:1) | CDP-1,2-dioctadec-11-enoylglycerol + Glycerol 3-phosphate -> CMP + H+ + Phosphatidylglycerophosphate (dioctadec-11-enoyl, n-C18:1) | cytosol | 2.7.8.5 | UEM_RS09850 | -
Lysophospholipase L1 (2-acylglycerophosphotidate, n-C18:1) | 1-octadec-11-enoyl-sn-glycerol 3-phosphate + H2O -> Glycerol 3-phosphate + H+ + octadecenoate (n-C18:1) | cytosol | 3.1.1.5 | UEM_RS12225 or UEM_RS09940 | -
anteisopentadecanoyl-glycerol-3-phosphate O-acyltransferase | fa4coa,Anteiso-C15:0 CoA Anteisopentadecanoyl-CoA + Glycerol 3-phosphate + H+ -> 1-anteisopentadecanoyl-sn-glycerol 3-phosphate (12-methyl-tetradecanoyl, anteiso-C15) + CoA | cytosol | 2.3.1.15 | UEM_RS10200 and UEM_RS09575 | -
anteisopentadecanoyl-1-acylglycerol-3-phosphate O-acyltransferase | 1-anteisopentadecanoyl-sn-glycerol 3-phosphate (12-methyl-tetradecanoyl, anteiso-C15) + fa4coa,Anteiso-C15:0 CoA Anteisopentadecanoyl-CoA -> CoA + H+ + 1,2-dianteisopentadecanoyl-sn-glycerol 3-phosphate (12-methyl-tetradecanoyl, anteiso-C15) | cytosol | 2.3.1.51 | UEM_RS12050 | -
anteisopentadecanoyl-phosphatidate cytidylyltransferase | CTP + H+ + 1,2-dianteisopentadecanoyl-sn-glycerol 3-phosphate (12-methyl-tetradecanoyl, anteiso-C15) -> CDP-1,2-dianteisopentadecanoylglycerol (12-methyl-tetradecanoyl, anteiso-C15) + Diphosphate | cytosol | 2.7.7.41 | UEM_RS09740 | -
anteisopentadecanoyl-CDPdiacylglycerolsn-glycerol-3-phosphate 3-phosphatidyltransferase | CDP-1,2-dianteisopentadecanoylglycerol (12-methyl-tetradecanoyl, anteiso-C15) + Glycerol 3-phosphate -> CMP + H+ + Phosphatidylglycerophosphate (12-methyl-tetradecanoyl, anteiso-C15) | cytosol | 2.7.8.5 | UEM_RS09850 | -
anteisoheptadecanoyl-glycerol-3-phosphate O-acyltransferase | fa12coa,Anteiso-C17:0 CoA Anteisoheptadecanoyl-CoA + Glycerol 3-phosphate -> 1-anteisoheptadecanoyl-sn-glycerol 3-phosphate (14-methyl-hexadecanoyl, anteiso-C17) + CoA | cytosol | 2.3.1.15 | UEM_RS10200 and UEM_RS09575 | -
anteisoheptadecanoyl-1-acylglycerol-3-phosphate O-acyltransferase | 1-anteisoheptadecanoyl-sn-glycerol 3-phosphate (14-methyl-hexadecanoyl, anteiso-C17) + fa12coa,Anteiso-C17:0 CoA Anteisoheptadecanoyl-CoA -> CoA + 1,2-dianteisoheptadecanoyl-sn-glycerol 3-phosphate (14-methyl-hexadecanoyl, anteiso-C17) | cytosol | 2.3.1.51 | UEM_RS12050 | -
anteisoheptadecanoyl-phosphatidate cytidylyltransferase | CTP + H+ + 1,2-dianteisoheptadecanoyl-sn-glycerol 3-phosphate (14-methyl-hexadecanoyl, anteiso-C17) -> CDP-1,2-dianteisoheptadecanoylglycerol (14-methyl-hexadecanoyl, anteiso-C17) + Diphosphate | cytosol | 2.7.7.41 | UEM_RS09740 | -
anteisoheptadecanoyl-CDPdiacylglycerolsn-glycerol-3-phosphate 3-phosphatidyltransferase | CDP-1,2-dianteisoheptadecanoylglycerol (14-methyl-hexadecanoyl, anteiso-C17) + Glycerol 3-phosphate -> CMP + H+ + Phosphatidylglycerophosphate (14-methyl-hexadecanoyl, anteiso-C17) | cytosol | 2.7.8.5 | UEM_RS09850 | -
anteisoheptadecanoyl-Phosphatidylglycerophosphate phosphohydrolase | H2O + Phosphatidylglycerophosphate (14-methyl-hexadecanoyl, anteiso-C17) -> Phosphatidylglycerol (14-methyl-hexadecanoyl, anteiso-C17) + phosphate | cytosol | 3.1.3.27 | - | -
anteisoheptadecanoyl-CDPdiacylglycerol-serine O-phosphatidyltransferase | CDP-1,2-dianteisoheptadecanoylglycerol (14-methyl-hexadecanoyl, anteiso-C17) + L-serine -> CMP + H+ + Phosphatidylserine (14-methyl-hexadecanoyl, anteiso-C17) | cytosol | 2.7.8.8 | - | -
anteisoheptadecanoyl-phosphatidylserine decarboxylase | H+ + Phosphatidylserine (14-methyl-hexadecanoyl, anteiso-C17) -> CO2 + Phosphatidylethanolamine (14-methyl-hexadecanoyl, anteiso-C17) | cytosol | 4.1.1.65 | - | -
anteisoheptadecanoyl-phosphatidic acid phosphatase | H2O + 1,2-dianteisoheptadecanoyl-sn-glycerol 3-phosphate (14-methyl-hexadecanoyl, anteiso-C17) -> 1,2-Dianteisoheptadecanoyl-sn-glycerol + phosphate | cytosol | 3.1.3.4 | - | -
anteisoheptadecanoyl-UDP-glucosyltransferase (monoglucosyl) | 1,2-Dianteisoheptadecanoyl-sn-glycerol + UDPglucose <-> H+ + Monoglucosyl-1,2 dianteisoheptadecanoylglycerol + UDP | cytosol | - | UEM_RS08525 | -
anteisoheptadecanoyl-UDP-glucosyltransferase (diglucosyl) | Monoglucosyl-1,2 dianteisoheptadecanoylglycerol + UDPglucose <-> Diglucosyl-1,2 dianteisoheptadecanoylglycerol + H+ + UDP | cytosol | - | UEM_RS08525 | -
anteisoheptadecanoyl-Diacylglycerol kinase | 1,2-Dianteisoheptadecanoyl-sn-glycerol + ATP -> ADP + H+ + 1,2-dianteisoheptadecanoyl-sn-glycerol 3-phosphate (14-methyl-hexadecanoyl, anteiso-C17) | cytosol | 2.7.1.107 | UEM_RS11245 or UEM_RS11290 | -
isotetradecanoyl-glycerol-3-phosphate O-acyltransferase | Glycerol 3-phosphate + H+ + fa1coa,Iso-C14:0 CoA Isotetradecanoyl-CoA -> 1-isotetradecanoyl-sn-glycerol 3-phosphate (12-methyl-tridecanoyl, iso-C14) + CoA | cytosol | 2.3.1.15 | UEM_RS10200 and UEM_RS09575 | -
isotetradecanoyl-1-acylglycerol-3-phosphate O-acyltransferase | 1-isotetradecanoyl-sn-glycerol 3-phosphate (12-methyl-tridecanoyl, iso-C14) + fa1coa,Iso-C14:0 CoA Isotetradecanoyl-CoA -> CoA + H+ + 1,2-diisotetradecanoyl-sn-glycerol 3-phosphate (12-methyl-tridecanoyl, iso-C14) | cytosol | 2.3.1.51 | UEM_RS12050 | -
isotetradecanoyl-phosphatidate cytidylyltransferase | CTP + H+ + 1,2-diisotetradecanoyl-sn-glycerol 3-phosphate (12-methyl-tridecanoyl, iso-C14) -> CDP-1,2-diisotetradecanoylglycerol (12-methyl-tridecanoyl, iso-C14) + Diphosphate | cytosol | 2.7.7.41 | UEM_RS09740 | -
isotetradecanoyl-CDPdiacylglycerolsn-glycerol-3-phosphate 3-phosphatidyltransferase | CDP-1,2-diisotetradecanoylglycerol (12-methyl-tridecanoyl, iso-C14) + Glycerol 3-phosphate -> CMP + H+ + Phosphatidylglycerophosphate (12-methyltridecanoyl, iso-C14) | cytosol | 2.7.8.5 | UEM_RS09850 | -
isopentadecanoyl-glycerol-3-phosphate O-acyltransferase | Glycerol 3-phosphate + H+ + fa3coa,Iso-C15:0 CoA Isopentadecanoyl-CoA -> 1-isopentadecanoyl-sn-glycerol 3-phosphate (13-methyl-tetradecanoyl, iso-C15) + CoA | cytosol | 2.3.1.15 | UEM_RS10200 and UEM_RS09575 | -
isopentadecanoyl-1-acylglycerol-3-phosphate O-acyltransferase | 1-isopentadecanoyl-sn-glycerol 3-phosphate (13-methyl-tetradecanoyl, iso-C15) + fa3coa,Iso-C15:0 CoA Isopentadecanoyl-CoA -> CoA + H+ + 1,2-diisopentadecanoyl-sn-glycerol 3-phosphate (13-methyl-tetradecanoyl, iso-C15) | cytosol | 2.3.1.51 | UEM_RS12050 | -
isopentadecanoyl-phosphatidate cytidylyltransferase | CTP + H+ + 1,2-diisopentadecanoyl-sn-glycerol 3-phosphate (13-methyl-tetradecanoyl, iso-C15) -> CDP-1,2-diisopentadecanoylglycerol (13-methyl-tetradecanoyl, iso-C15) + Diphosphate | cytosol | 2.7.7.41 | UEM_RS09740 | -
isopentadecanoyl-CDPdiacylglycerolsn-glycerol-3-phosphate 3-phosphatidyltransferase | CDP-1,2-diisopentadecanoylglycerol (13-methyl-tetradecanoyl, iso-C15) + Glycerol 3-phosphate -> CMP + H+ + Phosphatidylglycerophosphate (13-methyltetradecanoyl, iso-C15) | cytosol | 2.7.8.5 | UEM_RS09850 | -
isohexadecanoyl-glycerol-3-phosphate O-acyltransferase | Glycerol 3-phosphate + H+ + fa6coa,Iso-C16:0 CoA Isohexadecanoyl-CoA -> 1-isohexadecanoyl-sn-glycerol 3-phosphate (14-methyl-pentadecanoyl, iso-C16) + CoA | cytosol | 2.3.1.15 | UEM_RS09575 and UEM_RS10200 | -
isohexadecanoyl-1-acylglycerol-3-phosphate O-acyltransferase | 1-isohexadecanoyl-sn-glycerol 3-phosphate (14-methyl-pentadecanoyl, iso-C16) + fa6coa,Iso-C16:0 CoA Isohexadecanoyl-CoA -> CoA + H+ + 1,2-diisohexadecanoyl-sn-glycerol 3-phosphate (14-methyl-pentadecanoyl, iso-C16) | cytosol | 2.3.1.51 | UEM_RS12050 | -
isohexadecanoyl-phosphatidate cytidylyltransferase | CTP + H+ + 1,2-diisohexadecanoyl-sn-glycerol 3-phosphate (14-methyl-pentadecanoyl, iso-C16) -> CDP-1,2-diisohexadecanoylglycerol (14-methyl-pentadecanoyl, iso-C16) + Diphosphate | cytosol | 2.7.7.41 | UEM_RS09740 | -
isohexadecanoyl-CDPdiacylglycerolsn-glycerol-3-phosphate 3-phosphatidyltransferase | CDP-1,2-diisohexadecanoylglycerol (14-methyl-pentadecanoyl, iso-C16) + Glycerol 3-phosphate -> CMP + H+ + Phosphatidylglycerophosphate (14-methylpentadecanoyl, iso-C16) | cytosol | 2.7.8.5 | UEM_RS09850 | -
isoheptadecanoyl-glycerol-3-phosphate O-acyltransferase | Glycerol 3-phosphate + fa11coa, Iso-C17:0 CoA Isoheptadecanoyl-CoA -> 1-isoheptadecanoyl-sn-glycerol 3-phosphate (15-methyl-hexadecanoyl, iso-C17) + CoA | cytosol | 2.3.1.15 | UEM_RS09575 and UEM_RS10200 | -
isoheptadecanoyl-1-acylglycerol-3-phosphate O-acyltransferase | 1-isoheptadecanoyl-sn-glycerol 3-phosphate (15-methyl-hexadecanoyl, iso-C17) + fa11coa, Iso-C17:0 CoA Isoheptadecanoyl-CoA -> CoA + 1,2-diisoheptadecanoyl-sn-glycerol 3-phosphate (15-methyl-hexadecanoyl, iso-C17) | cytosol | 2.3.1.51 | UEM_RS12050 | -
isoheptadecanoyl-phosphatidate cytidylyltransferase | CTP + H+ + 1,2-diisoheptadecanoyl-sn-glycerol 3-phosphate (15-methyl-hexadecanoyl, iso-C17) -> CDP-1,2-diisoheptadecanoylglycerol (15-methyl-hexadecanoyl, iso-C17) + Diphosphate | cytosol | 2.7.7.41 | UEM_RS09740 | -
isoheptadecanoyl-CDPdiacylglycerolsn-glycerol-3-phosphate 3-phosphatidyltransferase | CDP-1,2-diisoheptadecanoylglycerol (15-methyl-hexadecanoyl, iso-C17) + Glycerol 3-phosphate -> CMP + H+ + Phosphatidylglycerophosphate (15-methyl-hexadecanoyl, iso-C17) | cytosol | 2.7.8.5 | UEM_RS09850 | -
isoheptadecanoyl-Phosphatidylglycerophosphate phosphohydrolase | H2O + Phosphatidylglycerophosphate (15-methyl-hexadecanoyl, iso-C17) -> Phosphatidylglycerol (15-methyl-hexadecanoyl, iso-C17) + phosphate | cytosol | 3.1.3.27 | - | -
isoheptadecanoyl-CDPdiacylglycerol-serine O-phosphatidyltransferase | CDP-1,2-diisoheptadecanoylglycerol (15-methyl-hexadecanoyl, iso-C17) + L-serine -> CMP + H+ + Phosphatidylserine (15-methyl-hexadecanoyl, iso-C17) | cytosol | 2.7.8.8 | - | -
isoheptadecanoyl-phosphatidylserine decarboxylase | H+ + Phosphatidylserine (15-methyl-hexadecanoyl, iso-C17) -> CO2 + Phosphatidylethanolamine (15-methyl-hexadecanoyl, iso-C17) | cytosol | 4.1.1.65 | - | -
isoheptadecanoyl-phosphatidic acid phosphatase | H2O + 1,2-diisoheptadecanoyl-sn-glycerol 3-phosphate (15-methyl-hexadecanoyl, iso-C17) -> 1,2-Diisoheptadecanoyl-sn-glycerol + phosphate | cytosol | 3.1.3.4 | - | -
isoheptadecanoyl-Diacylglycerol kinase | 1,2-Diisoheptadecanoyl-sn-glycerol + ATP -> ADP + H+ + 1,2-diisoheptadecanoyl-sn-glycerol 3-phosphate (15-methyl-hexadecanoyl, iso-C17) | cytosol | 2.7.1.107 | UEM_RS11290 or UEM_RS11245 | -
glycerol-3-phosphate cytidylyltransferase | CTP + Glycerol 3-phosphate + H+ -> CDPglycerol + Diphosphate | cytosol | 2.7.7.39 | UEM_RS06900 | -
Glycerol-3-Phosphate Dehydrogenase (NAD) | Glycerol 3-phosphate + NAD+ <-> Dihydroxyacetone phosphate + H+ + NADH | cytosol | 1.1.1.94 | UEM_RS10780 | -
Alkaline Phosphatase | Dihydroxyacetone phosphate + H2O -> glycerone + phosphate | cytosol | 3.1.3.1 | UEM_RS16860 | -
glycerol-3-phosphate dehydrogenase (NADP) | Glycerol 3-phosphate + NADP+ -> Dihydroxyacetone phosphate + H+ + NADPH | cytosol | 1.1.1.94 | UEM_RS10780 | -
glycerol-3-phosphate dehydrogenase (ubiquinone-8) | Glycerol 3-phosphate + Ubiquinone-8 -> Dihydroxyacetone phosphate + Ubiquinol-8 | cytosol | 1.1.99.5 | UEM_RS09935 | -
glycerol-3-phosphate dehydrogenase (menaquinone-8) | Glycerol 3-phosphate + Menaquinone 8 -> Dihydroxyacetone phosphate + Menaquinol 8 | cytosol | 1.1.99.5 | UEM_RS09935 | -
glycerol-3-phosphate dehydrogenase (demethylmenaquinone-8) | 2-Demethylmenaquinone 8 + Glycerol 3-phosphate -> 2-Demethylmenaquinol 8 + Dihydroxyacetone phosphate | cytosol | 1.1.99.5 | UEM_RS09935 | -
glycerol 3 phosphate dehydrogenase FAD irreversible | FAD + Glycerol 3-phosphate -> Dihydroxyacetone phosphate + FADH2 | cytosol | - | UEM_RS09935 | -
Phosphatidylserine syntase (n-C18:0) | CDP-1,2-dioctadecanoylglycerol + L-serine -> CMP + H+ + phosphatidylserine (dioctadecanoyl, n-C18:0) | cytosol | 2.7.8.8 | - | -
Phosphatidylserine decarboxylase (n-C18:0) | H+ + phosphatidylserine (dioctadecanoyl, n-C18:0) -> CO2 + phosphatidylethanolamine (dioctadecanoyl, n-C18:0) | cytosol | 4.1.1.65 | - | -
anteisopentadecanoyl-UDP-glucosyltransferase (monoglucosyl) | 1,2-Dianteisopentadecanoyl-sn-glycerol + UDPglucose <-> H+ + Monoglucosyl-1,2 dianteisopentadecanoylglycerol + UDP | cytosol | - | UEM_RS08525 | -
anteisopentadecanoyl-UDP-glucosyltransferase (diglucosyl) | Monoglucosyl-1,2 dianteisopentadecanoylglycerol + UDPglucose <-> Diglucosyl-1,2 dianteisopentadecanoylglycerol + H+ + UDP | cytosol | - | UEM_RS08525 | -
6-carboxyhexanoate-CoA ligase | ATP + CoA + Pimelate -> AMP + Pimeloyl-CoA + Diphosphate | cytosol | 6.2.1.14 | - | -
diacylglycerol kinase (n-C12:0) | 1,2-Diacyl-sn-glycerol (didodecanoyl, n-C12:0) + ATP -> ADP + H+ + 1,2-didodecanoyl-sn-glycerol 3-phosphate | cytosol | 2.7.1.107 | UEM_RS11245 or UEM_RS11290 | -
diacylglycerol kinase (n-C14:0) | 1,2-Diacyl-sn-glycerol (ditetradecanoyl, n-C14:0) + ATP -> ADP + H+ + 1,2-ditetradecanoyl-sn-glycerol 3-phosphate | cytosol | 2.7.1.107 | UEM_RS11290 or UEM_RS11245 | -
diacylglycerol kinase (n-C14:1) | 1,2-Diacyl-sn-glycerol (ditetradec-7-enoyl, n-C14:1) + ATP -> ADP + H+ + 1,2-ditetradec-7-enoyl-sn-glycerol 3-phosphate | cytosol | 2.7.1.107 | UEM_RS11245 or UEM_RS11290 | -
diacylglycerol kinase (n-C16:0) | 1,2-Diacyl-sn-glycerol (dihexadecanoyl, n-C16:0) + ATP -> ADP + H+ + 1,2-dihexadecanoyl-sn-glycerol 3-phosphate | cytosol | 2.7.1.107 | UEM_RS11245 or UEM_RS11290 | -
diacylglycerol kinase (n-C16:1) | 1,2-Diacyl-sn-glycerol (dihexadec-9-enoyl, n-C16:1) + ATP -> ADP + H+ + 1,2-dihexadec-9-enoyl-sn-glycerol 3-phosphate | cytosol | 2.7.1.107 | UEM_RS11245 or UEM_RS11290 | -
diacylglycerol kinase (n-C18:1) | 1,2-Diacyl-sn-glycerol (dioctadec-11-enoyl, n-C18:1) + ATP -> ADP + H+ + 1,2-dioctadec-11-enoyl-sn-glycerol 3-phosphate | cytosol | 2.7.1.107 | UEM_RS11245 or UEM_RS11290 | -
Glycerophosphodiester Phosphodiesterase (Glycerophosphocholine) | sn-Glycero-3-phosphocholine + H2O -> Choline + Glycerol 3-phosphate + H+ | cytosol | 3.1.4.2, 3.1.4.46 | (UEM_RS17520 or UEM_RS09030) or (UEM_RS04945 or UEM_RS08245 or UEM_RS12020) | -
anteisopentadecanoyl-Diacylglycerol kinase | 1,2-Dianteisopentadecanoyl-sn-glycerol + ATP -> ADP + H+ + 1,2-dianteisopentadecanoyl-sn-glycerol 3-phosphate (12-methyl-tetradecanoyl, anteiso-C15) | cytosol | 2.7.1.107 | UEM_RS11290 or UEM_RS11245 | -
isohexadecanoyl-Diacylglycerol kinase | 1,2-Diisohexadecanoyl-sn-glycerol + ATP -> ADP + H+ + 1,2-diisohexadecanoyl-sn-glycerol 3-phosphate (14-methyl-pentadecanoyl, iso-C16) | cytosol | 2.7.1.107 | UEM_RS11290 or UEM_RS11245 | -
isopentadecanoyl-Diacylglycerol kinase | 1,2-Diisopentadecanoyl-sn-glycerol + ATP -> ADP + H+ + 1,2-diisopentadecanoyl-sn-glycerol 3-phosphate (13-methyl-tetradecanoyl, iso-C15) | cytosol | 2.7.1.107 | UEM_RS11290 or UEM_RS11245 | -
isotetradecanoyl-Diacylglycerol kinase | 1,2-Diisotetradecanoyl-sn-glycerol + ATP -> ADP + H+ + 1,2-diisotetradecanoyl-sn-glycerol 3-phosphate (12-methyl-tridecanoyl, iso-C14) | cytosol | 2.7.1.107 | UEM_RS11290 or UEM_RS11245 | -
Lysophospholipase L1 (2-acylglycerophosphoethanolamine, n-C12:0) | 1-Acyl-sn-glycero-3-phosphoethanolamine (n-C12:0) + H2O -> laurate + sn-Glycero-3-phosphoethanolamine + H+ | cytosol | 3.1.1.5 | UEM_RS12225 or UEM_RS09940 | -
Glycerophosphodiester phosphodiesterase (Glycerophosphoethanolamine) | sn-Glycero-3-phosphoethanolamine + H2O -> Ethanolamine + Glycerol 3-phosphate + H+ | cytosol | 3.1.4.46 | (UEM_RS17520 or UEM_RS09030) or (UEM_RS08245 or UEM_RS04945 or UEM_RS12020) | -
Lysophospholipase L1 (2-acylglycerophosphoethanolamine, n-C14:0) | 1-Acyl-sn-glycero-3-phosphoethanolamine (n-C14:0) + H2O -> sn-Glycero-3-phosphoethanolamine + H+ + tetradecanoate (n-C14:0) | cytosol | 3.1.1.5 | UEM_RS12225 or UEM_RS09940 | -
Lysophospholipase L1 (2-acylglycerophosphoethanolamine, n-C14:1) | 1-Acyl-sn-glycero-3-phosphoethanolamine (n-C14:1) + H2O -> sn-Glycero-3-phosphoethanolamine + H+ + tetradecenoate (n-C14:1) | cytosol | 3.1.1.5 | UEM_RS12225 or UEM_RS09940 | -
Lysophospholipase L1 (2-acylglycerophosphoethanolamine, n-C16:0) | 1-Acyl-sn-glycero-3-phosphoethanolamine (n-C16:0) + H2O -> sn-Glycero-3-phosphoethanolamine + H+ + Hexadecanoate (n-C16:0) | cytosol | 3.1.1.5 | UEM_RS09940 or UEM_RS12225 | -
Lysophospholipase L1 (2-acylglycerophosphoethanolamine, n-C16:1) | 1-Acyl-sn-glycero-3-phosphoethanolamine (n-C16:1) + H2O -> sn-Glycero-3-phosphoethanolamine + H+ + Hexadecenoate (n-C16:1) | cytosol | 3.1.1.5 | UEM_RS12225 or UEM_RS09940 | -
Lysophospholipase L1 (2-acylglycerophosphoethanolamine, n-C18:0) | 1-Acyl-sn-glycero-3-phosphoethanolamine (n-C18:0) + H2O -> sn-Glycero-3-phosphoethanolamine + H+ + octadecanoate (n-C18:0) | cytosol | 3.1.1.5 | UEM_RS12225 or UEM_RS09940 | -
Lysophospholipase L1 (2-acylglycerophosphoethanolamine, n-C18:1) | 1-Acyl-sn-glycero-3-phosphoethanolamine (n-C18:1) + H2O -> sn-Glycero-3-phosphoethanolamine + H+ + octadecenoate (n-C18:1) | cytosol | 3.1.1.5 | UEM_RS09940 or UEM_RS12225 | -
Lysophospholipase L1 (2-acylglycerophosphoglycerol, n-C12:0) | 1-Acyl-sn-glycero-3-phosphoglycerol (n-C12:0) + H2O -> laurate + Glycerophosphoglycerol + H+ | cytosol | 3.1.1.5 | UEM_RS09940 or UEM_RS12225 | -
Glycerophosphodiester phosphodiesterase (Glycerophosphoglycerol) | Glycerophosphoglycerol + H2O -> Glycerol 3-phosphate + Glycerol + H+ | cytosol | 3.1.4.46 | (UEM_RS09030 or UEM_RS17520) or (UEM_RS12020 or UEM_RS08245 or UEM_RS04945) | -
Lysophospholipase L1 (2-acylglycerophosphoglycerol, n-C14:0) | 1-Acyl-sn-glycero-3-phosphoglycerol (n-C14:0) + H2O -> Glycerophosphoglycerol + H+ + tetradecanoate (n-C14:0) | cytosol | 3.1.1.5 | UEM_RS09940 or UEM_RS12225 | -
Lysophospholipase L1 (2-acylglycerophosphoglycerol, n-C14:1) | 1-Acyl-sn-glycero-3-phosphoglycerol (n-C14:1) + H2O -> Glycerophosphoglycerol + H+ + tetradecenoate (n-C14:1) | cytosol | 3.1.1.5 | UEM_RS12225 or UEM_RS09940 | -
Lysophospholipase L1 (2-acylglycerophosphoglycerol, n-C16:0) | 1-Acyl-sn-glycero-3-phosphoglycerol (n-C16:0) + H2O -> Glycerophosphoglycerol + H+ + Hexadecanoate (n-C16:0) | cytosol | 3.1.1.5 | UEM_RS12225 or UEM_RS09940 | -
Lysophospholipase L1 (2-acylglycerophosphoglycerol, n-C16:1) | 1-Acyl-sn-glycero-3-phosphoglycerol (n-C16:1) + H2O -> Glycerophosphoglycerol + H+ + Hexadecenoate (n-C16:1) | cytosol | 3.1.1.5 | UEM_RS09940 or UEM_RS12225 | -
Lysophospholipase L1 (2-acylglycerophosphoglycerol, n-C18:0) | 1-Acyl-sn-glycero-3-phosphoglycerol (n-C18:0) + H2O -> Glycerophosphoglycerol + H+ + octadecanoate (n-C18:0) | cytosol | 3.1.1.5 | UEM_RS09940 or UEM_RS12225 | -
Lysophospholipase L1 (2-acylglycerophosphoglycerol, n-C18:1) | 1-Acyl-sn-glycero-3-phosphoglycerol (n-C18:1) + H2O -> Glycerophosphoglycerol + H+ + octadecenoate (n-C18:1) | cytosol | 3.1.1.5 | UEM_RS12225 or UEM_RS09940 | -
Lysophospholipase L2 (2-acylglycerophosphotidate, n-C12:0) | 2-dodecanoyl-sn-glycerol 3-phosphate + H2O -> laurate + Glycerol 3-phosphate + 2 H+ | cytosol | 3.1.1.5 | UEM_RS09940 or UEM_RS12225 | -
Lysophospholipase L2 (2-acylglycerophosphotidate, n-C14:0) | 2-tetradecanoyl-sn-glycerol 3-phosphate + H2O -> Glycerol 3-phosphate + 2 H+ + tetradecanoate (n-C14:0) | cytosol | 3.1.1.5 | UEM_RS12225 or UEM_RS09940 | -
Lysophospholipase L2 (2-acylglycerophosphotidate, n-C14:1) | 2-tetradec-7-enoyl-sn-glycerol 3-phosphate + H2O -> Glycerol 3-phosphate + 2 H+ + tetradecenoate (n-C14:1) | cytosol | 3.1.1.5 | UEM_RS09940 or UEM_RS12225 | -
Lysophospholipase L2 (2-acylglycerophosphotidate, n-C16:0) | 2-hexadecanoyl-sn-glycerol 3-phosphate + H2O -> Glycerol 3-phosphate + 2 H+ + Hexadecanoate (n-C16:0) | cytosol | 3.1.1.5 | UEM_RS12225 or UEM_RS09940 | -
Lysophospholipase L2 (2-acylglycerophosphotidate, n-C16:1) | 2-hexadec-9-enoyl-sn-glycerol 3-phosphate + H2O -> Glycerol 3-phosphate + 2 H+ + Hexadecenoate (n-C16:1) | cytosol | 3.1.1.5 | UEM_RS09940 or UEM_RS12225 | -
Lysophospholipase L2 (2-acylglycerophosphotidate, n-C18:0) | 2-octadecanoyl-sn-glycerol 3-phosphate + H2O -> Glycerol 3-phosphate + 2 H+ + octadecanoate (n-C18:0) | cytosol | 3.1.1.5 | UEM_RS09940 or UEM_RS12225 | -
Lysophospholipase L2 (2-acylglycerophosphotidate, n-C18:1) | 2-octadec-11-enoyl-sn-glycerol 3-phosphate + H2O -> Glycerol 3-phosphate + 2 H+ + octadecenoate (n-C18:1) | cytosol | 3.1.1.5 | UEM_RS09940 or UEM_RS12225 | -
Lysophospholipase L2 (2-acylglycerophosphoethanolamine, n-C12:0) | 2-Acyl-sn-glycero-3-phosphoethanolamine (n-C12:0) + H2O -> laurate + sn-Glycero-3-phosphoethanolamine + H+ | cytosol | 3.1.1.5 | UEM_RS12225 or UEM_RS09940 | -
Lysophospholipase L2 (2-acylglycerophosphoethanolamine, n-C14:0) | 2-Acyl-sn-glycero-3-phosphoethanolamine (n-C14:0) + H2O -> sn-Glycero-3-phosphoethanolamine + H+ + tetradecanoate (n-C14:0) | cytosol | 3.1.1.5 | UEM_RS12225 or UEM_RS09940 | -
Lysophospholipase L2 (2-acylglycerophosphoethanolamine, n-C14:1) | 2-Acyl-sn-glycero-3-phosphoethanolamine (n-C14:1) + H2O -> sn-Glycero-3-phosphoethanolamine + H+ + tetradecenoate (n-C14:1) | cytosol | 3.1.1.5 | UEM_RS09940 or UEM_RS12225 | -
Lysophospholipase L2 (2-acylglycerophosphoethanolamine, n-C16:0) | 2-Acyl-sn-glycero-3-phosphoethanolamine (n-C16:0) + H2O -> sn-Glycero-3-phosphoethanolamine + H+ + Hexadecanoate (n-C16:0) | cytosol | 3.1.1.5 | UEM_RS12225 or UEM_RS09940 | -
Lysophospholipase L2 (2-acylglycerophosphoethanolamine, n-C16:1) | 2-Acyl-sn-glycero-3-phosphoethanolamine (n-C16:1) + H2O -> sn-Glycero-3-phosphoethanolamine + H+ + Hexadecenoate (n-C16:1) | cytosol | 3.1.1.5 | UEM_RS12225 or UEM_RS09940 | -
Lysophospholipase L2 (2-acylglycerophosphoethanolamine, n-C18:0) | 2-Acyl-sn-glycero-3-phosphoethanolamine (n-C18:0) + H2O -> sn-Glycero-3-phosphoethanolamine + H+ + octadecanoate (n-C18:0) | cytosol | 3.1.1.5 | UEM_RS12225 or UEM_RS09940 | -
Lysophospholipase L2 (2-acylglycerophosphoethanolamine, n-C18:1) | 2-Acyl-sn-glycero-3-phosphoethanolamine (n-C18:1) + H2O -> sn-Glycero-3-phosphoethanolamine + H+ + octadecenoate (n-C18:1) | cytosol | 3.1.1.5 | UEM_RS12225 or UEM_RS09940 | -
Lysophospholipase L2 (2-acylglycerophosphoglycerol, n-C12:0) | 2-Acyl-sn-glycero-3-phosphoglycerol (n-C12:0) + H2O -> laurate + Glycerophosphoglycerol + H+ | cytosol | 3.1.1.5 | UEM_RS09940 or UEM_RS12225 | -
Lysophospholipase L2 (2-acylglycerophosphoglycerol, n-C14:0) | 2-Acyl-sn-glycero-3-phosphoglycerol (n-C14:0) + H2O -> Glycerophosphoglycerol + H+ + tetradecanoate (n-C14:0) | cytosol | 3.1.1.5 | UEM_RS09940 or UEM_RS12225 | -
Lysophospholipase L2 (2-acylglycerophosphoglycerol, n-C14:1) | 2-Acyl-sn-glycero-3-phosphoglycerol (n-C14:1) + H2O -> Glycerophosphoglycerol + H+ + tetradecenoate (n-C14:1) | cytosol | 3.1.1.5 | UEM_RS12225 or UEM_RS09940 | -
Lysophospholipase L2 (2-acylglycerophosphoglycerol, n-C16:0) | 2-Acyl-sn-glycero-3-phosphoglycerol (n-C16:0) + H2O -> Glycerophosphoglycerol + H+ + Hexadecanoate (n-C16:0) | cytosol | 3.1.1.5 | UEM_RS09940 or UEM_RS12225 | -
Lysophospholipase L2 (2-acylglycerophosphoglycerol, n-C16:1) | 2-Acyl-sn-glycero-3-phosphoglycerol (n-C16:1) + H2O -> Glycerophosphoglycerol + H+ + Hexadecenoate (n-C16:1) | cytosol | 3.1.1.5 | UEM_RS09940 or UEM_RS12225 | -
Lysophospholipase L2 (2-acylglycerophosphoglycerol, n-C18:0) | 2-Acyl-sn-glycero-3-phosphoglycerol (n-C18:0) + H2O -> Glycerophosphoglycerol + H+ + octadecanoate (n-C18:0) | cytosol | 3.1.1.5 | UEM_RS09940 or UEM_RS12225 | -
Lysophospholipase L2 (2-acylglycerophosphoglycerol, n-C18:1) | 2-Acyl-sn-glycero-3-phosphoglycerol (n-C18:1) + H2O -> Glycerophosphoglycerol + H+ + octadecenoate (n-C18:1) | cytosol | 3.1.1.5 | UEM_RS09940 or UEM_RS12225 | -

Genes: UEM_RS09580, UEM_RS12050, UEM_RS08525, UEM_RS16860, UEM_RS10030, UEM_RS14210, UEM_RS11245, UEM_RS11290, UEM_RS09740, UEM_RS09575, UEM_RS10200, UEM_RS06900, UEM_RS10780, UEM_RS09935, UEM_RS09930, UEM_RS17520, UEM_RS09030, UEM_RS04945, UEM_RS08245, UEM_RS12020, UEM_RS12225, UEM_RS09940, UEM_RS09850